Generated by homology with MetaCyc database (JunGeng/Microbiota-D3): reductive acetyl coenzyme A pathway I (homoacetogenic bacteria)
Organism: an organism or community that the file does not name
5 reactions and 6 genes.

- ATP + formate + H4PteGlun <=> ADP + FORMYL-THF-GLU-N + phosphate in the system. formate--tetrahydrofolate ligase;formate:tetrahydrofolate ligase;formyltetrahydrofolate synthetase;formate:tetrahydropteroylpolyglutamate ligase;formate-tetrahydrofolate ligase (EC 6.3.4.3), encoded by WP_024852473.1.
- 5-10-METHENYL-THF-GLU-N + H2O <=> FORMYL-THF-GLU-N + H+ in the system. methenyl tetrahydrofolate cyclohydrolase;methenyltetrahydrofolate cyclohydrolase;5,10-methenyltetrahydrofolate 5-hydrolase (decyclizing);5,10-methenyl-tetrahydropteroyl-[gamma-Glu] 5-hydrolase (decyclizing) (EC 3.5.4.9), encoded by WP_024852472.1.
- formate + NADP+ <=> CO2 + NADPH in the system. NADP-dependent formate dehydrogenase (EC 1.17.1.10), encoded by WP_024852469.1 or WP_024852929.1.
- (-)CH2H4folate + NADH + H+ => 5-METHYL-THF-GLU-N + NAD+ in the system. 5,10-methylenetetrahydrofolate reductase;methylene tetrahydrofolate reductase (EC 1.5.1.20), encoded by WP_024854036.1 or WP_024854706.1.
- (-)CH2H4folate + NADP+ <=> 5-10-METHENYL-THF-GLU-N + NADPH in the system. NADP-dependent methylene tetrahydrofolate dehydrogenase;NADP+-dependent methylenetetrahydrofolate dehydrogenase;NADP-dependent methylenetetrahydrofolate dehydrogenase;5,10-methylenetetrahydrofolate:NADP+ oxidoreductase (EC 1.5.1.5), encoded by WP_024852472.1.